One subsystem of The Consensus Genome-Scale Metabolic Model of Yeast (hongzhonglu/digital_cell_course), a genome-scale metabolic model of Saccharomyces cerevisiae S288C: 8 reactions and 5 genes.

1. aldehyde dehydrogenase (tryptophol, NAD), EC 1.1.1.-, 1.1.1.1, 1.1.1.284
   H+ + indol-3-ylacetaldehyde + NADH -> NAD + tryptophol  (cytoplasm)
   Genes: ADH5 or SFA1 or ADH1
   Evidence: PMID 12702265

2. tyrosine transaminase, EC 2.6.1.39, 2.6.1.57
   3-(4-hydroxyphenyl)pyruvate + L-glutamate <-> 2-oxoglutarate + L-tyrosine  (cytoplasm)
   Genes: ARO8
   Evidence: PMID 9491082, 9491083

3. tyrosine transaminase, EC 2.6.1.1
   3-(4-hydroxyphenyl)pyruvate + L-glutamate -> 2-oxoglutarate + L-tyrosine  (peroxisome)
   Genes: AAT2

4. acid phosphatase / phosphotransferase
   H2O + O(4)-phospho-L-tyrosine -> L-tyrosine + phosphate  (cytoplasm)
   Note: added after the Biolog update (PR #149); rhea:30863;O(4)-phospho-L-tyrosine_P Source

5. 4-Hydroxyphenylpyruvate:oxygen oxidoreductase (hydroxylating,decarboxylating), EC 1.13.11.27
   3-(4-hydroxyphenyl)pyruvate + oxygen -> CO2 + homogentisate  (cytoplasm)
   Note: added after the Biolog update (PR #149); rhea:16189;L-tyrosine_N Source

6. Homogentisate:oxygen 1,2-oxidoreductase (decyclizing), EC 1.13.11.5
   oxygen + homogentisate -> H+ + 4-maleylacetoacetate  (cytoplasm)
   Note: added after the Biolog update (PR #149); rhea:15449;L-tyrosine_N Source

7. 4-Maleylacetoacetate cis-trans-isomerase, EC 5.2.1.2
   4-maleylacetoacetate -> 4-fumarylacetoacetate  (cytoplasm)
   Note: added after the Biolog update (PR #149); rhea:14817;L-tyrosine_N Source

8. 4-fumarylacetoacetate fumarylhydrolase, EC 3.7.1.2
   H2O + 4-fumarylacetoacetate -> fumarate + H+ + acetoacetate  (cytoplasm)
   Note: added after the Biolog update (PR #149); rhea:10244;L-tyrosine_N Source

Genes: ADH5, SFA1, ADH1, ARO8, AAT2

Subsystem: Tyrosine metabolism